Nicotinate and nicotinamide metabolism in Prevotella melaninogenica ATCC 25845
Subsystem of 553174.6 (emmamglass/PATHGENN), a genome-scale metabolic model of Prevotella melaninogenica ATCC 25845. It holds 16 reactions and 20 genes.
The model file names no subsystems; reactions are grouped by the subsystem or pathway that their identifiers have in BiGG, VMH, KEGG or MetaCyc, so a group may be only a fragment of its pathway.
The model names genes by KEGG entries, such as pmz:HMPREF0659_A5588. These are probably homologs, not this organism's own genes.

- H2O + NAD → AMP + 2 H+ + Nicotinamide ribonucleotide in the cytosol. NAD diphosphatase (EC 3.6.1.22, 3.6.1.9), encoded by pmz:HMPREF0659_A5588 or pmuc:ING2E5A_2393.
- Nicotinamide ribonucleotide + H2O ⇌ N-Ribosylnicotinamide + Phosphate in the cytosol. Nicotinamide ribonucleotide phosphohydrolase (EC 3.1.3.5), encoded by pmz:HMPREF0659_A6915 or pmz:HMPREF0659_A5395 or sala:ESZ53_08050 or dun:FDZ78_08885 or ble:BleG1_3371 or mfn:Ga0123462_0850 or pmz:HMPREF0659_A6072.
- Phosphate + N-Ribosylnicotinamide ⇌ Nicotinamide + H+ + Ribose 1-phosphate in the cytosol. N-Ribosylnicotinamide:orthophosphate ribosyltransferase (EC 2.4.2.1), encoded by pmz:HMPREF0659_A5845.
- H2O + Nicotinamide ⇌ NH3 + Niacin in the cytosol. Nicotinamidase (EC 3.5.1.19, 3.5.1.4), encoded by pmz:HMPREF0659_A5518.
- PPi + Nicotinate ribonucleotide ⇌ Niacin + PRPP in the cytosol. Nicotinate Phosphoribosyltransferase (EC 2.4.2.11), encoded by pmz:HMPREF0659_A5768.
- Nicotinate D-ribonucleoside + Phosphate ⇌ H+ + Niacin + Ribose 1-phosphate in the cytosol. Nicotinate D-ribonucleoside:orthophosphate ribosyltransferase (EC 2.4.2.1), encoded by pmz:HMPREF0659_A5845.
- ATP + Nicotinamide ribonucleotide ⇌ NAD + PPi in the cytosol. Atp:Nicotinamide-Nucleotide Adenylyltransferase, Nucleus (EC 2.7.7.1, 2.7.7.18), encoded by vbc:C5Q97_19795 or pmz:HMPREF0659_A5245.
- H2O + Nicotinamide ribonucleotide ⇌ NH3 + Nicotinate ribonucleotide in the cytosol. Nicotinamide-D-ribonucleotide amidohydrolase (EC 3.5.1.42), encoded by pmz:HMPREF0659_A6780.
- Nicotinate ribonucleotide + H2O → Nicotinate D-ribonucleoside + Phosphate in the cytosol. Nicotinate D-ribonucleotide phosphohydrolase (EC 3.1.3.5), encoded by pmz:HMPREF0659_A6915 or pmz:HMPREF0659_A5395 or sala:ESZ53_08050 or dun:FDZ78_08885 or ble:BleG1_3371 or mfn:Ga0123462_0850 or pmz:HMPREF0659_A6072.
- Deamido-NAD + H2O ⇌ AMP + 2 H+ + Nicotinate ribonucleotide in the cytosol. Deamino-NAD+ nucleotidohydrolase (EC 3.6.1.22, 3.6.1.9), encoded by pmz:HMPREF0659_A5588 or pmuc:ING2E5A_2393.
- ATP + Nicotinate ribonucleotide → PPi + Deamido-NAD in the cytosol. Atp:Nicotinamide-Nucleotide Adenylyltransferase, Nucleus (EC 2.7.7.1, 2.7.7.18), encoded by vbc:C5Q97_19795 or pmz:HMPREF0659_A5245.
- H2O + ATP + L-Glutamine + Deamido-NAD → NAD + PPi + AMP + L-Glutamate + 2 H+ in the cytosol. Nad(+) Synthase (Glutamine-Hydrolysing) (EC 6.3.5.1), encoded by pmz:HMPREF0659_A6821.
- ATP + NAD ⇌ NADP + ADP + H+ in the cytosol. Rxnbwi-19.X (EC 2.7.1.23), encoded by pmz:HMPREF0659_A5148.
- 4-(6-Hydroxypyridin-3-yl)-4-oxobutanoate + H2O ⇌ 4-Oxobutanoate + 2,5-Dihydroxypyridine in the cytosol. 6-hydroxy-3-succinoylpyridine hydrolase (EC 3.7.1.-), encoded by ppuh:B479_02405.
- O2 + L-Aspartate → H2O2 + Iminoaspartate in the cytosol. L-Aspartate Oxidase (EC 1.4.3.16), encoded by pmz:HMPREF0659_A6950.
- Glycerone-phosphate + Iminoaspartate → Quinolinate + 2 H2O + Phosphate + H+ in the cytosol. Quinolinate Synthase (EC 2.5.1.72), encoded by pmz:HMPREF0659_A6949.

Genes: pmz:HMPREF0659_A6915, pmz:HMPREF0659_A5395, sala:ESZ53_08050, dun:FDZ78_08885, ble:BleG1_3371, mfn:Ga0123462_0850, pmz:HMPREF0659_A6072, pmz:HMPREF0659_A5588, pmuc:ING2E5A_2393, vbc:C5Q97_19795, pmz:HMPREF0659_A5245, pmz:HMPREF0659_A6821, pmz:HMPREF0659_A5148, pmz:HMPREF0659_A5768, pmz:HMPREF0659_A5845, pmz:HMPREF0659_A6949, pmz:HMPREF0659_A5518, ppuh:B479_02405, pmz:HMPREF0659_A6780, pmz:HMPREF0659_A6950